One subsystem of Results_151015_negative_control_0.25_iMM904_NADcorrected_1127_FTHFLm_g_m_n_c (tlawrence3/Tasmanian-Devil), a genome-scale metabolic model of Saccharomyces cerevisiae S288C: 14 reactions and 29 genes.
The model file names no subsystems; reactions are grouped by the subsystem or pathway that their identifiers have in BiGG, VMH, KEGG or MetaCyc, so a group may be only a fragment of its pathway.

1. Aldehyde dehydrogenase  acetylaldehyde  NAD   mitochondrial, EC 1.2.1.3, 1.2.1.5
   Acetaldehyde -> Acetate  (mitochondrion)
   Genes: ALD4 [YOR374W]

2. Enolase, EC 4.2.1.11
   D Glycerate 2 phosphate <-> Phosphoenolpyruvate  (cytosol)
   Genes: ERR2 [YPL281C] or ENO1 [YGR254W] or ENO2 [YHR174W] or ERR1 [YOR393W] or ERR3 [YMR323W]

3. Pyruvate kinase, EC 2.7.1.40
   Phosphoenolpyruvate -> Pyruvate  (cytosol)
   Genes: CDC19 [YAL038W] or PYK2 [YOR347C]

4. Glucose 6 phosphate isomerase, EC 5.3.1.9
   beta D glucose 6 phosphate <-> D Fructose 6 phosphate  (cytosol)
   Genes: PGI1 [YBR196C]

5. Phosphofructokinase, EC 2.7.1.11
   D Fructose 6 phosphate -> D Fructose 1 6 bisphosphate  (cytosol)
   Genes: PFK1 [YGR240C] and PFK2 [YMR205C]

6. Fructose-bisphosphatase, EC 3.1.3.11
   D Fructose 1 6 bisphosphate -> D Fructose 6 phosphate  (cytosol)
   Genes: FBP1 [YLR377C]

7. Glucose-6-phosphate isomerase, EC 5.3.1.9
   D Glucose 6 phosphate <-> D Fructose 6 phosphate  (cytosol)
   Genes: PGI1 [YBR196C]

8. Glyceraldehyde-3-phosphate dehydrogenase, EC 1.2.1.12, 1.2.1.59
   Glyceraldehyde 3 phosphate <-> 3 Phospho D glyceroyl phosphate  (cytosol)
   Genes: TDH1 [YJL052W] or TDH2 [YJR009C] or TDH3 [YGR192C]

9. Phosphoglycerate kinase, EC 2.7.2.3
   3 Phospho D glycerate <-> 3 Phospho D glyceroyl phosphate  (cytosol)
   Genes: PGK1 [YCR012W]

10. Glycogen phosphorylase
   Glycogen -> D Glucose 1 phosphate  (cytosol)
   Genes: GPH1 [YPR160W]

11. Hexokinase (D-glucose:ATP), EC 2.7.1.1, 2.7.1.2
   D_Glucose -> D Glucose 6 phosphate  (cytosol)
   Genes: HXK1 [YFR053C] or HXK2 [YGL253W] or GLK1 [YCL040W]

12. Malate dehydrogenase  peroxisomal, EC 1.1.1.299, 1.1.1.37
   L_Malate <-> Oxaloacetate  (peroxisome)
   Genes: MDH3 [YDL078C]

13. Pyruvate dehydrogenase, EC 1.2.1, 1.2.1.51, 1.2.4.1
   Coenzyme_A + Pyruvate -> Acetyl_CoA + CO2  (mitochondrion)
   Genes: (PDB1 [YBR221C] and PDA1 [YER178W]) and LAT1 [YNL071W] and LPD1 [YFL018C] and PDX1 [YGR193C]

14. Phosphoglycerate mutase, EC 5.4.2.1, 5.4.2.11, 5.4.2.12
   D Glycerate 2 phosphate <-> 3 Phospho D glycerate  (cytosol)
   Genes: GPM1 [YKL152C] or GPM2 [YDL021W] or GPM3 [YOL056W]

Genes: ALD4, ERR2, ENO1, ENO2, ERR1, ERR3, FBP1, PGI1, TDH1, TDH2, TDH3, GPH1, HXK1, HXK2, GLK1, MDH3, PDB1, PDA1, LAT1, LPD1, PDX1, PFK1, PFK2, PGK1, GPM1, GPM2, GPM3, CDC19, PYK2

Subsystem: Glycolysis / Gluconeogenesis